A KEGG organism pathway
Organism: Shewanella sp. JNE2 (Prokaryotes > Bacteria > other Gammaproteobacteria > Shewanella)
Projected from a reference pathway through KEGG orthologs, so not all of it need apply to this organism.

Reactions
- L-Methionine => S-Adenosyl-L-methionine. Orthophosphate + Diphosphate + S-Adenosyl-L-methionine <=> ATP + L-Methionine + H2O (R00177, EC 2.5.1.6). Catalysed by S-adenosylmethionine synthetase: metK (MZ182_04030).
- 3-Dehydroshikimate => 3,5-Dehydroshikimate. 3-Dehydroshikimate + NADP+ <=> 3,5-Dehydroshikimate + NADPH + H+ (R12885, EC 1.1.1.25). Catalysed by shikimate dehydrogenase: aroE (MZ182_00160).

This pathway is Biosynthesis of various plant secondary metabolites - Shewanella sp. JNE2.
KEGG pathway shej00999
Class: Metabolism > Biosynthesis of other secondary metabolites
